iIT341 (areias03/tmCOM): Alanine Metabolism
Organism: Helicobacter pylori 26695
3 reactions and 3 genes.

reaction | equation | compartment | EC | gene rule | PMID
ALAR: alanine racemase | L-Alanine ⇌ D-Alanine | cytosol | 5.1.1.1 | HP0941 | -
DAAD: D-Amino acid dehydrogenase | D-Alanine + H2O + FAD → FADH2 + Pyruvate + Ammonium | cytosol | 1.4.99.1 | HP0943 | -
ALAD_L: L-alanine dehydrogenase | NAD+ + H2O + L-Alanine → H+ + Pyruvate + Ammonium + NADH | cytosol | 1.4.1.1 | HP1398 | -